Streptococcus salivarius JIM8777 (Bhagyasri20/ScRNA_seq): Methionine and cysteine metabolism
Organism: Streptococcus salivarius JIM8777
11 reactions and 15 genes.
The model file names no subsystems; reactions are grouped by the subsystem or pathway that their identifiers have in BiGG, VMH, KEGG or MetaCyc, so a group may be only a fragment of its pathway.

- 3-Mercaptolactate + Nicotinamide adenine dinucleotide <=> Proton + 3-mercaptopyruvate + Nicotinamide adenine dinucleotide - reduced in the cytosol. 3-Mercaptolactate:NAD+ Oxidoreductase, encoded by g.26457.CDS.108 or g.26457.CDS.1563.
- 5-Methyltetrahydropteroyltri-L-glutamate + S-Adenosyl-L-homocysteine + Proton <=> S-Adenosyl-L-methionine + Tetrahydropteroyltri-L-glutamate in the cytosol. Methyltransferase, encoded by g.26457.CDS.1247 or g.26457.CDS.1253 or g.26457.CDS.1264.
- Acetyl-CoA + L-serine => O-Acetylserine + Coenzyme A in the cytosol. Serine acetyltransferase (EC 2.3.1.30), encoded by 347253.5.1769_3.peg or 347253.5.70_1.peg.
- O-Acetylserine + Reduced thioredoxin + Thiosulfate(2-) <=> Acetate + L-cysteine + 2 Proton + Sulfite + Oxidized thioredoxin in the cytosol. Cysteine synthase (Thiosulfate), encoded by 347253.5.peg.290.
- L-cysteine + O-Succinyl-L-homoserine <=> L-cystathionine + Succinate in the cytosol. O-succinylhomoserine lyase reversible, encoded by 347253.5.peg.276.
- L-Methionine Sulfoxide + Reduced thioredoxin <=> Water + L-methionine + Oxidized thioredoxin in the cytosol. L-methionine-S-oxide reductase, reversible, encoded by g.26457.CDS.1243.
- L-serine => Ammonium + Pyruvate in the cytosol. L-Serine Ammonia-Lyase Ec:4.3.1.17, encoded by g.26457.CDS.1345 and g.26457.CDS.1901.
- S-Adenosyl-L-homocysteine + Water <=> Adenine + S-Ribosyl-L-homocysteine in the cytosol. S-adenosylhomocysteine nucleosidase reversible (EC 3.2.2.9), encoded by g.26457.CDS.353 and g.26457.CDS.353.
- S-Adenosyl-L-homocysteine + Water <=> Adenosine + L-homocysteine in the cytosol. Adenosylhomocysteinase, no gene assigned.
- 5-Methyltetrahydropteroyltri-L-glutamate + L-homocysteine => L-methionine + Tetrahydropteroyltri-L-glutamate in the cytosol. 5 methyltetrahydropteroyltriglutamate homocysteine S methyltransferase, encoded by 347253.5.1140_18.peg.
- Water + O-Succinyl-L-homoserine => 2-Oxobutanoate + Proton + Ammonium + Succinate in the cytosol. O-succinylhomoserine lyase (elimination), encoded by g.26457.CDS.534.